One subsystem of Path2Models BMID000000141092, a genome-scale metabolic model of Escherichia coli (strain UTI89 / UPEC): 37 reactions and 82 genes.
The model assigns no subsystems; reactions are grouped by the KEGG pathway of their KEGG reaction, so a group may be only a fragment of its pathway. Arrows are two-way because the pipeline did not curate directions.

1. D-fructose-1,6-bisphosphate D-glyceraldehyde-3-phosphate-lyase (glycerone-phosphate-forming), EC 4.1.2.13
   D-fructofuranose 1,6-bisphosphate(4-) <-> D-glyceraldehyde 3-phosphate + glycerone phosphate  (intracellular)
   Genes: UTI89_C2371 or UTI89_C3308 or UTI89_C4203 or UTI89_C4204 or MetaCyc_GHPQ_2509_MONOMER or MetaCyc_GHPQ_3968_MONOMER or MetaCyc_GHPQ_4166_MONOMER or MetaCyc_GHPQ_2353_MONOMER or MetaCyc_GHPQ_3283_MONOMER

2. D-glyceraldehyde-3-phosphate aldose-ketose-isomerase, EC 5.3.1.1
   glycerone phosphate <-> D-glyceraldehyde 3-phosphate  (intracellular)
   Genes: UTI89_C4503 or MetaCyc_GHPQ_4460_MONOMER

3. D-Fructose 1-phosphate D-glyceraldehyde-3-phosphate-lyase, EC 4.1.2.13
   D-glyceraldehyde + glycerone phosphate <-> D-fructofuranose 1-phosphate(2-)  (intracellular)
   Genes: UTI89_C2371 or UTI89_C3308 or UTI89_C4203 or UTI89_C4204 or MetaCyc_GHPQ_2509_MONOMER or MetaCyc_GHPQ_4166_MONOMER or MetaCyc_GHPQ_2353_MONOMER or MetaCyc_GHPQ_3283_MONOMER

4. Protein-N(pai)-phosphohistidine:sugar N(pai)-phosphotransferase, EC 2.7.1.69
   2 H(+) + Protein histidine + D-fructofuranose 1-phosphate(2-) <-> beta-D-fructofuranose + Protein N(pi)-phospho-L-histidine  (intracellular)
   Genes: UTI89_C2442 or UTI89_C2444 or UTI89_C4205 or UTI89_C4206 or UTI89_C4207 or UTI89_C5022

5. Protein-N(pai)-phosphohistidine:sugar N(pai)-phosphotransferase, EC 2.7.1.69
   2 H(+) + Protein histidine + D-sorbitol-6-phosphate <-> D-mannitol + Protein N(pi)-phospho-L-histidine  (intracellular)
   Genes: UTI89_C3320 or UTI89_C3321 or UTI89_C4137

6. Protein-N(pai)-phosphohistidine:sugar N(pai)-phosphotransferase, EC 2.7.1.69
   2 H(+) + D-mannopyranose 6-phosphate(2-) + Protein histidine <-> D-mannopyranose + Protein N(pi)-phospho-L-histidine  (intracellular)
   Genes: UTI89_C2014 or UTI89_C2015 or UTI89_C2017 or UTI89_C3970 or UTI89_C3971 or UTI89_C3972 or UTI89_C3973

7. Protein-N(pai)-phosphohistidine:sugar N(pai)-phosphotransferase, EC 2.7.1.69
   2 H(+) + D-glucitol 6-phosphate + Protein histidine <-> D-glucitol + Protein N(pi)-phospho-L-histidine  (intracellular)
   Genes: UTI89_C3064 or UTI89_C3065 or UTI89_C3066

8. Protein-N(pai)-phosphohistidine:sugar N(pai)-phosphotransferase, EC 2.7.1.69
   2 H(+) + Protein histidine + L-sorbose 1-phosphate <-> L-sorbopyranose + Protein N(pi)-phospho-L-histidine  (intracellular)
   Genes: UTI89_C4584 or UTI89_C4585 or UTI89_C4586 or UTI89_C4587

9. D-Glucitol:NAD+ 2-oxidoreductase, EC 1.1.1.12, 1.1.1.14, 1.1.1.15, 1.1.1.9
   H(+) + NADH(2-) + beta-D-fructofuranose <-> D-glucitol + NAD(+)  (intracellular)
   Genes: UTI89_C1970

10. D-Mannitol-1-phosphate:NAD+ 5-oxidoreductase, EC 1.1.1.140, 1.1.1.17
   H(+) + NADH(2-) + beta-D-fructofuranose 6-phosphate(2-) <-> NAD(+) + D-sorbitol-6-phosphate  (intracellular)
   Genes: UTI89_C4138 or MetaCyc_GHPQ_3044_MONOMER or MetaCyc_GHPQ_4542_MONOMER

11. D-sorbitol-6-phosphate:NAD 2-oxidoreductase, EC 1.1.1.140
   H(+) + NADH(2-) + beta-D-fructofuranose 6-phosphate(2-) <-> D-glucitol 6-phosphate + NAD(+)  (intracellular)
   Genes: UTI89_C3067 or UTI89_C4588

12. ATP:D-mannose 6-phosphotransferase, EC 2.7.1.1, 2.7.1.7
   H(+) + D-mannopyranose 6-phosphate(2-) + ADP <-> D-mannopyranose + ATP  (intracellular)
   Genes: UTI89_C2014 or UTI89_C2015 or UTI89_C2017 or UTI89_C3970 or UTI89_C3971 or UTI89_C3972 or UTI89_C3973

13. alpha-D-Glucose aldose-ketose-isomerase, EC 5.3.1.5
   alpha-D-glucose <-> beta-D-fructofuranose  (intracellular)
   Genes: UTI89_C4106

14. D-Fructose 2-phosphate phosphatase, EC 3.1.3.-
   H2O + beta-D-fructofuranose 2-phosphate(2-) <-> beta-D-fructofuranose + phosphate  (intracellular)
   Genes: UTI89_C2575

15. ATP:D-fructose 6-phosphotransferase, EC 2.7.1.1, 2.7.1.4
   H(+) + ADP + beta-D-fructofuranose 6-phosphate(2-) <-> beta-D-fructofuranose + ATP  (intracellular)
   Genes: UTI89_C0415

16. ATP:D-fructose 1-phosphotransferase, EC 2.7.1.3
   H(+) + ADP + D-fructofuranose 1-phosphate(2-) <-> beta-D-fructofuranose + ATP  (intracellular)
   Genes: UTI89_C2442 or UTI89_C2444 or UTI89_C4205 or UTI89_C4206 or UTI89_C4207 or UTI89_C5022 or MetaCyc_GHPQ_4419_MONOMER

17. ATP:D-fructose-1-phosphate 6-phosphotransferase, EC 2.7.1.56
   H(+) + D-fructofuranose 1,6-bisphosphate(4-) + ADP <-> ATP + D-fructofuranose 1-phosphate(2-)  (intracellular)
   Genes: UTI89_C2443 or MetaCyc_GHPQ_2425_MONOMER

18. L-Rhamnulose-1-phosphate lactaldehyde-lyase, EC 4.1.2.19
   (S)-lactaldehyde + glycerone phosphate <-> L-rhamnulose 1-phosphate(2-)  (intracellular)
   Genes: UTI89_C4485 or MetaCyc_GHPQ_4442_MONOMER

19. ATP:L-rhamnulose 1-phosphotransferase, EC 2.7.1.5
   H(+) + L-rhamnulose 1-phosphate(2-) + ADP <-> L-rhamnulose + ATP  (intracellular)
   Genes: UTI89_C4487 or MetaCyc_GHPQ_4444_MONOMER

20. L-Rhamnose ketol-isomerase, EC 5.3.1.14
   L-rhamnulose <-> L-rhamnopyranose  (intracellular)
   Genes: UTI89_C4486 or MetaCyc_GHPQ_4443_MONOMER

21. R02438
   L-rhamnofuranose <-> L-rhamnopyranose  (intracellular)

22. L-Fuculose-1-phosphate lactaldehyde-lyase, EC 4.1.2.17
   (S)-lactaldehyde + glycerone phosphate <-> L-fuculose 1-phosphate(2-)  (intracellular)
   Genes: UTI89_C3171 or MetaCyc_GHPQ_3081_MONOMER or MetaCyc_GHPQ_3147_MONOMER

23. ATP:L-fuculose 1-phosphotransferase, EC 2.7.1.51
   H(+) + L-fuculose 1-phosphate(2-) + ADP <-> L-fuculose + ATP  (intracellular)
   Genes: UTI89_C3175 or MetaCyc_GHPQ_3151_MONOMER

24. L-fucose aldose-ketose-isomerase, EC 5.3.1.25, 5.3.1.3
   L-fuculose <-> L-fucose  (intracellular)
   Genes: UTI89_C3174 or MetaCyc_GHPQ_3150_MONOMER

25. ATP:D-fructose-6-phosphate 1-phosphotransferase, EC 2.7.1.11
   H(+) + D-fructofuranose 1,6-bisphosphate(4-) + ADP <-> ATP + beta-D-fructofuranose 6-phosphate(2-)  (intracellular)
   Genes: UTI89_C1916 or UTI89_C4499 or UTI89_C4509 or UTI89_C4836 or MetaCyc_GHPQ_1901_MONOMER or MetaCyc_GHPQ_4456_MONOMER

26. D-Fructose-1,6-bisphosphate 1-phosphohydrolase, EC 3.1.3.11
   H2O + D-fructofuranose 1,6-bisphosphate(4-) <-> beta-D-fructofuranose 6-phosphate(2-) + phosphate  (intracellular)
   Genes: UTI89_C4509 or UTI89_C4836 or UTI89_C1916 or UTI89_C4499 or MetaCyc_GHPQ_4466_MONOMER or MetaCyc_GHPQ_4789_MONOMER

27. D-mannose-6-phosphate aldose-ketose-isomerase, EC 5.3.1.8
   beta-D-fructofuranose 6-phosphate(2-) <-> D-mannopyranose 6-phosphate(2-)  (intracellular)
   Genes: UTI89_C1801 or MetaCyc_GHPQ_1787_MONOMER

28. D-mannose 6-phosphate 1,6-phosphomutase, EC 5.4.2.8
   alpha-D-mannose 1-phosphate(2-) <-> D-mannopyranose 6-phosphate(2-)  (intracellular)
   Genes: UTI89_C2321 or MetaCyc_GHPQ_2303_MONOMER

29. diphosphate:D-fructose-6-phosphate 1-phosphotransferase, EC 2.7.1.90
   H(+) + D-fructofuranose 1,6-bisphosphate(4-) + phosphate <-> diphosphate(3-) + beta-D-fructofuranose 6-phosphate(2-)  (intracellular)
   Genes: UTI89_C1916 or UTI89_C4499 or UTI89_C4509 or UTI89_C4836

30. GTP:alpha-D-mannose-1-phosphate guanylyltransferase, EC 2.7.7.13
   H(+) + GTP + alpha-D-mannose 1-phosphate(2-) <-> diphosphate(3-) + GDP-alpha-D-mannose  (intracellular)
   Genes: UTI89_C2323 or MetaCyc_GHPQ_2305_MONOMER

31. GDP-mannose 4,6-hydro-lyase (GDP-4-dehydro-6-deoxy-D-mannose-forming), EC 4.2.1.47
   H2O + GDP-4-dehydro-6-deoxy-alpha-D-mannose(2-) <-> GDP-alpha-D-mannose  (intracellular)
   Genes: UTI89_C2327 or MetaCyc_GHPQ_2309_MONOMER

32. GDP:D-mannose-1-phosphate guanylyltransferase, EC 2.7.7.22
   H(+) + GDP-alpha-D-mannose + phosphate <-> H(+) + GDP(2-) + alpha-D-mannose 1-phosphate(2-)  (intracellular)
   Genes: UTI89_C2323 or MetaCyc_GHPQ_2305_MONOMER or MetaCyc_GHPQ_2307_MONOMER

33. GDP-mannose:3-phosphoglycerate 3-a-D-mannosyltransferase, EC 2.4.1.217
   H(+) + 2-(alpha-D-mannosyl)-3-phosphonatoglycerate(3-) + GDP(2-) <-> H(+) + 3-phospho-D-glycerate + GDP-alpha-D-mannose  (intracellular)

34. GDP-L-fucose:NADP+ 4-oxidoreductase (3,5-epimerizing), EC 1.1.1.271
   H(+) + GDP-4-dehydro-6-deoxy-alpha-D-mannose(2-) + NADPH <-> GDP-beta-L-fucose(2-) + NADP(+)  (intracellular)
   Genes: UTI89_C2326 or MetaCyc_GHPQ_2308_MONOMER

35. R02261, EC 4.1.2.-
   pyruvate + (S)-lactaldehyde <-> 2-dehydro-3-deoxy-L-rhamnonate  (intracellular)
   Genes: UTI89_C2527

36. L-Rhamnonate hydro-lyase, EC 4.2.1.90
   H2O + 2-dehydro-3-deoxy-L-rhamnonate <-> L-rhamnonate  (intracellular)
   Genes: UTI89_C2529

37. alpha-D-mannosyl-3-phosphoglycerate phosphohydrolase, EC 3.1.3.70
   2-(alpha-D-mannosyl)-D-glycerate + phosphate <-> 2-(alpha-D-mannosyl)-3-phosphonatoglycerate(3-) + H2O  (intracellular)
   Genes: UTI89_C2156 or MetaCyc_GHPQ_2138_MONOMER

Subsystem: Fructose and mannose metabolism